# Microbial metabolism in diverse environments - Klebsiella sp. PCX (part 1 of 2)
KEGG pathway klx01120
Organism: Klebsiella sp. PCX (Prokaryotes > Bacteria > Enterobacteria > Klebsiella)
The steps and any description are KEGG's general ones. This genome's genes are matched to them by orthology.
Only part of this genome's gene assignments is listed here.
Class: Pathway map

## Lysine degradation, bacteria, L-lysine => succinate (module M00956, complete in this genome)
1) L-Lysine <=> Cadaverine. Reaction R00462.
2) Cadaverine <=> 5-Aminopentanal. Cadaverine + 2-Oxoglutarate <=> 5-Aminopentanal + L-Glutamate (R12214, EC 2.6.1.82). Catalysed by putrescine aminotransferase: ygjG (GQR96_21505).
3) 5-Aminopentanal <=> 5-Aminopentanoate. 5-Aminopentanal + NAD+ + H2O <=> 5-Aminopentanoate + NADH + H+ (R12215, EC 1.2.1.19). Catalysed by aminobutyraldehyde dehydrogenase: patD (GQR96_13125).
4) 5-Aminopentanoate <=> 5-Oxopentanoate. 5-Aminopentanoate + 2-Oxoglutarate <=> 5-Oxopentanoate + L-Glutamate (R02274, EC 2.6.1.48). Catalysed by 4-aminobutyrate aminotransferase / (S)-3-amino-2-methylpropionate transaminase / 5-aminovalerate transaminase: gabT (GQR96_04765).
5) 5-Oxopentanoate <=> Glutarate. Reaction R02401.
6) Glutarate + 2-Oxoglutarate <=> (S)-2-Hydroxyglutarate + Succinate. Glutarate + 2-Oxoglutarate + Oxygen <=> (S)-2-Hydroxyglutarate + Succinate + CO2 (R12216, EC 1.14.11.64). Catalysed by glutarate dioxygenase: csiD (GQR96_04780).
7) (S)-2-Hydroxyglutarate <=> 2-Oxoglutarate. (S)-2-Hydroxyglutarate + Quinone <=> 2-Oxoglutarate + Hydroquinone (R12217, EC 1.1.5.13). Catalysed by (S)-2-hydroxyglutarate dehydrogenase: lhgO (GQR96_04775).

## Assimilatory sulfate reduction, sulfate => H2S (module M00176, complete in this genome)
1) Sulfate <=> Adenylyl sulfate. ATP + Sulfate <=> Diphosphate + Adenylyl sulfate (R00529, EC 2.7.7.4). Catalysed by sulfate adenylyltransferase subunit 1: cysN (GQR96_19420); sulfate adenylyltransferase subunit 2: cysD (GQR96_19425).
2) Adenylyl sulfate <=> 3'-Phosphoadenylyl sulfate. ATP + Adenylyl sulfate <=> ADP + 3'-Phosphoadenylyl sulfate (R00509, EC 2.7.1.25). Catalysed by adenylylsulfate kinase: cysC (GQR96_19415).
3) 3'-Phosphoadenylyl sulfate <=> Sulfite. Thioredoxin + 3'-Phosphoadenylyl sulfate <=> Thioredoxin disulfide + Sulfite + Adenosine 3',5'-bisphosphate (R02021, EC 1.8.4.8). Catalysed by phosphoadenosine phosphosulfate reductase: cysH (GQR96_19440).
4) Sulfite <=> Hydrogen sulfide. Hydrogen sulfide + 3 NADP+ + 3 H2O <=> Sulfite + 3 NADPH + 3 H+ (R00858, EC 1.8.1.2). Catalysed by sulfite reductase (NADPH) flavoprotein alpha-component: cysJ (GQR96_19450); sulfite reductase (NADPH) hemoprotein beta-component: cysI (GQR96_19445).

## Ascorbate degradation, ascorbate => D-xylulose-5P (module M00550, complete in this genome)
1) Ascorbate <=> L-Ascorbate 6-phosphate. Protein N(pi)-phospho-L-histidine + Ascorbate <=> Protein histidine + L-Ascorbate 6-phosphate (R07671, EC 2.7.1.194). Catalysed by ascorbate PTS system EIIA or EIIAB component: GQR96_00265, ulaC (GQR96_02135), GQR96_05260; ascorbate PTS system EIIB component: GQR96_00245, ulaB (GQR96_02130), GQR96_05255; ascorbate PTS system EIIC component: GQR96_00250, ulaA (GQR96_02125), GQR96_05250.
2) L-Ascorbate 6-phosphate <=> 3-Dehydro-L-gulonate 6-phosphate. L-Ascorbate 6-phosphate + H2O <=> 3-Dehydro-L-gulonate 6-phosphate (R07677, EC 3.1.1.-). Catalysed by L-ascorbate 6-phosphate lactonase: ulaG (GQR96_02120).
3) 3-Dehydro-L-gulonate 6-phosphate <=> L-Xylulose 5-phosphate. 3-Dehydro-L-gulonate 6-phosphate + H+ <=> L-Xylulose 5-phosphate + CO2 (R07125, EC 4.1.1.85). Catalysed by 3-dehydro-L-gulonate-6-phosphate decarboxylase: ulaD (GQR96_02140).
4) L-Xylulose 5-phosphate <=> L-Ribulose 5-phosphate. L-Ribulose 5-phosphate <=> L-Xylulose 5-phosphate (R03244, EC 5.1.3.22). Catalysed by L-ribulose-5-phosphate 3-epimerase: GQR96_02145.
5) L-Ribulose 5-phosphate <=> D-Xylulose 5-phosphate. Reaction R05850.

## Benzoate degradation, benzoate => catechol / methylbenzoate => methylcatechol (module M00551, complete in this genome)
1) Benzoate <=> (1R,6S)-1,6-Dihydroxycyclohexa-2,4-diene-1-carboxylate. Benzoate + NADH + H+ + Oxygen <=> (1R,6S)-1,6-Dihydroxycyclohexa-2,4-diene-1-carboxylate + NAD+ (R05621, EC 1.14.12.10). Catalysed by benzoate/toluate 1,2-dioxygenase subunit beta: benB (GQR96_12850).
2) (1R,6S)-1,6-Dihydroxycyclohexa-2,4-diene-1-carboxylate <=> Catechol. Reaction R00813.
3) New starting compound: Toluate <=> cis-1,2-Dihydroxy-4-methylcyclohexa-3,5-diene-1-carboxylate. Toluate + Oxygen + NADH + H+ <=> cis-1,2-Dihydroxy-4-methylcyclohexa-3,5-diene-1-carboxylate + NAD+ (R05290, EC 1.14.12.-). Catalysed by benzoate/toluate 1,2-dioxygenase subunit beta: benB.
4) cis-1,2-Dihydroxy-4-methylcyclohexa-3,5-diene-1-carboxylate <=> 4-Methylcatechol. Reaction R05292.
5) New starting compound: o-Toluate <=> 1,2-Dihydroxy-6-methylcyclohexa-3,5-dienecarboxylate. o-Toluate + Oxygen + NADH + H+ <=> 1,2-Dihydroxy-6-methylcyclohexa-3,5-dienecarboxylate + NAD+ (R05428, EC 1.14.12.-). Catalysed by benzoate/toluate 1,2-dioxygenase subunit beta: benB.
6) 1,2-Dihydroxy-6-methylcyclohexa-3,5-dienecarboxylate <=> 2,3-Dihydroxytoluene. Reaction R05314.
7) New starting compound: m-Methylbenzoate <=> 1,6-Dihydroxy-5-methylcyclohexa-2,4-dienecarboxylate. m-Methylbenzoate + NADH + Oxygen + H+ <=> 1,6-Dihydroxy-5-methylcyclohexa-2,4-dienecarboxylate + NAD+ (R05665, EC 1.14.12.-). Catalysed by benzoate/toluate 1,2-dioxygenase subunit beta: benB.
8) 1,6-Dihydroxy-5-methylcyclohexa-2,4-dienecarboxylate <=> 2,3-Dihydroxytoluene. Reaction R05309.

## Catechol ortho-cleavage, catechol => 3-oxoadipate (module M00568, complete in this genome)
1) Catechol <=> cis,cis-Muconate. Catechol + Oxygen <=> cis,cis-Muconate (R00817, EC 1.13.11.1). Catalysed by catechol 1,2-dioxygenase: catA (GQR96_12860).
2) cis,cis-Muconate <=> (S)-5-Oxo-2,5-dihydrofuran-2-acetate (R06989, EC 5.5.1.1). Catalysed by muconate cycloisomerase: GQR96_12870.
3) (S)-5-Oxo-2,5-dihydrofuran-2-acetate <=> 2-Oxo-2,3-dihydrofuran-5-acetate (R06990, EC 5.3.3.4). Catalysed by muconolactone D-isomerase: catC (GQR96_12865).
4) 2-Oxo-2,3-dihydrofuran-5-acetate <=> 3-Oxoadipate. 2-Oxo-2,3-dihydrofuran-5-acetate + H2O <=> 3-Oxoadipate (R02991, EC 3.1.1.24). Catalysed by 3-oxoadipate enol-lactonase: pcaD (GQR96_11195).

## Pentose phosphate pathway, non-oxidative phase, fructose-6P => ribose-5P (module M00007, complete in this genome)
1) D-Fructose 6-phosphate + D-Glyceraldehyde 3-phosphate <=> D-Erythrose 4-phosphate + D-Xylulose 5-phosphate. Reaction R01067.
2) D-Erythrose 4-phosphate + D-Fructose 6-phosphate <=> Sedoheptulose 7-phosphate + D-Glyceraldehyde 3-phosphate. Sedoheptulose 7-phosphate + D-Glyceraldehyde 3-phosphate <=> D-Erythrose 4-phosphate + D-Fructose 6-phosphate (R08575, EC 2.2.1.2). Catalysed by transaldolase: tal (GQR96_03505), tal (GQR96_09340), tal (GQR96_17915).
3) Sedoheptulose 7-phosphate + D-Glyceraldehyde 3-phosphate <=> D-Ribose 5-phosphate + D-Xylulose 5-phosphate. Reaction R01641.
4) D-Xylulose 5-phosphate <=> D-Ribulose 5-phosphate. D-Ribulose 5-phosphate <=> D-Xylulose 5-phosphate (R01529, EC 5.1.3.1). Catalysed by ribulose-phosphate 3-epimerase: rpe (GQR96_22885).
5) D-Ribulose 5-phosphate <=> D-Ribose 5-phosphate. D-Ribose 5-phosphate <=> D-Ribulose 5-phosphate (R01056, EC 5.3.1.6). Catalysed by ribose 5-phosphate isomerase A: rpiA (GQR96_20795); ribose 5-phosphate isomerase B: rpiB (GQR96_09335).

## Assimilatory nitrate reduction, nitrate => ammonia (module M00531, complete in this genome)
1) Nitrate <=> Nitrite. Nitrite + Acceptor + H2O <=> Nitrate + Reduced acceptor (R00798, EC 1.7.99.-). Catalysed by nitrate reductase / nitrite oxidoreductase, alpha subunit: GQR96_12895, GQR96_14690; nitrate reductase / nitrite oxidoreductase, beta subunit: narH (GQR96_12900), narH (GQR96_14685); assimilatory nitrate reductase catalytic subunit: GQR96_14715; nitrate reductase gamma subunit: narI (GQR96_12910), narI (GQR96_14675).
2) Nitrite <=> Ammonia. Ammonia + 3 NAD+ + 2 H2O <=> Nitrite + 3 NADH + 3 H+ (R00787, EC 1.7.1.15, 1.7.1.4). Catalysed by nitrite reductase [NAD(P)H]: nirB (GQR96_14720); nitrite reductase (NADH) small subunit: nirD (GQR96_22865). Alternatively: Ammonia + 3 NADP+ + 2 H2O <=> Nitrite + 3 NADPH + 3 H+ (R00789, EC 1.7.1.4). Catalysed by nitrite reductase [NAD(P)H]: nirB.

## Entner-Doudoroff pathway, glucose-6P => glyceraldehyde-3P + pyruvate (module M00008, complete in this genome)
1) beta-D-Glucose 6-phosphate <=> D-Glucono-1,5-lactone 6-phosphate. beta-D-Glucose 6-phosphate + NADP+ <=> D-Glucono-1,5-lactone 6-phosphate + NADPH + H+ (R02736, EC 1.1.1.363, 1.1.1.49). Catalysed by glucose-6-phosphate 1-dehydrogenase: zwf (GQR96_15405).
2) D-Glucono-1,5-lactone 6-phosphate <=> 6-Phospho-D-gluconate. Reaction R02035.
3) 6-Phospho-D-gluconate <=> 2-Dehydro-3-deoxy-6-phospho-D-gluconate. 6-Phospho-D-gluconate <=> 2-Dehydro-3-deoxy-6-phospho-D-gluconate + H2O (R02036, EC 4.2.1.12). Catalysed by phosphogluconate dehydratase: edd (GQR96_15400).
4) 2-Dehydro-3-deoxy-6-phospho-D-gluconate <=> D-Glyceraldehyde 3-phosphate + Pyruvate. Reaction R05605.

## Phosphate acetyltransferase-acetate kinase pathway, acetyl-CoA => acetate (module M00579, complete in this genome)
1) Acetyl-CoA <=> Acetyl phosphate. Acetyl-CoA + Orthophosphate <=> CoA + Acetyl phosphate (R00230, EC 2.3.1.8). Catalysed by phosphate acetyltransferase: pta (GQR96_17420).
2) Acetyl phosphate <=> Acetate. ATP + Acetate <=> ADP + Acetyl phosphate (R00315, EC 2.7.2.1). Catalysed by acetate kinase: ackA (GQR96_17415).

## CAM (Crassulacean acid metabolism), dark (module M00168, complete in this genome)
1) Phosphoenolpyruvate + CO2 <=> Oxaloacetate. Orthophosphate + Oxaloacetate <=> H2O + Phosphoenolpyruvate + CO2 (R00345, EC 4.1.1.31). Catalysed by phosphoenolpyruvate carboxylase: ppc (GQR96_00495).
2) Oxaloacetate <=> (S)-Malate. (S)-Malate + NAD+ <=> Oxaloacetate + NADH + H+ (R00342, EC 1.1.1.37). Catalysed by malate dehydrogenase: mdh (GQR96_22295).

## Reductive citrate cycle (Arnon-Buchanan cycle) (module M00173, partly present)
1) Acetyl-CoA <=> Pyruvate. 2 Reduced ferredoxin + Acetyl-CoA + CO2 + 2 H+ <=> 2 Oxidized ferredoxin + Pyruvate + CoA (R01196, EC 1.2.7.1). Catalysed by pyruvate-ferredoxin/flavodoxin oxidoreductase: nifJ (GQR96_10655), nifJ (GQR96_16185). Alternatively: Pyruvate + CoA + Oxidized flavodoxin <=> Acetyl-CoA + CO2 + Reduced flavodoxin (R10866, EC 1.2.8.1). Catalysed by pyruvate-ferredoxin/flavodoxin oxidoreductase: nifJ.
2) Pyruvate <=> Phosphoenolpyruvate. Reaction R00199 or R00206.
3) Phosphoenolpyruvate <=> Oxaloacetate. Reaction R00345 (ppc), as in step 1 of module M00168.
4) Oxaloacetate <=> (S)-Malate. Reaction R00342 (mdh), as in step 2 of module M00168.
5) (S)-Malate <=> Fumarate. (S)-Malate <=> Fumarate + H2O (R01082, EC 4.2.1.2). Catalysed by fumarate hydratase D: fumD (GQR96_14230); fumarate hydratase, class I: GQR96_11055, GQR96_11210; fumarate hydratase, class II: fumC (GQR96_11060).
6) Fumarate <=> Succinate. Quinone + Succinate <=> Hydroquinone + Fumarate (R02164, EC 1.3.5.1). Catalysed by succinate dehydrogenase flavoprotein subunit: sdhA (GQR96_07335); succinate dehydrogenase iron-sulfur subunit: sdhB (GQR96_07340); succinate dehydrogenase cytochrome b subunit: sdhC (GQR96_07325); succinate dehydrogenase membrane anchor subunit: sdhD (GQR96_07330); succinate dehydrogenase flavoprotein subunit: frdA (GQR96_01960); succinate dehydrogenase iron-sulfur subunit: frdB (GQR96_01955); succinate dehydrogenase subunit C: frdC (GQR96_01950); succinate dehydrogenase subunit D: frdD (GQR96_01945).
7) Succinate <=> Succinyl-CoA. ATP + Succinate + CoA <=> ADP + Orthophosphate + Succinyl-CoA (R00405, EC 6.2.1.5). Catalysed by succinyl-CoA synthetase alpha subunit: sucD (GQR96_07360); succinyl-CoA synthetase beta subunit: sucC (GQR96_07355).
8) Succinyl-CoA <=> 2-Oxoglutarate. Reaction R01197.
9) 2-Oxoglutarate <=> Isocitrate. Isocitrate + NADP+ <=> 2-Oxoglutarate + CO2 + NADPH + H+ (R00267, EC 1.1.1.42). Catalysed by isocitrate dehydrogenase: icd (GQR96_09435).
10) Isocitrate <=> cis-Aconitate. Isocitrate <=> cis-Aconitate + H2O (R01900, EC 4.2.1.3). Catalysed by aconitate hydratase 2 / 2-methylisocitrate dehydratase: acnB (GQR96_04090); aconitate hydratase A / 2-methylisocitrate dehydratase: acnA (GQR96_10170).
11) cis-Aconitate <=> Citrate. Citrate <=> cis-Aconitate + H2O (R01325, EC 4.2.1.3). Catalysed by aconitate hydratase 2 / 2-methylisocitrate dehydratase: acnB; aconitate hydratase A / 2-methylisocitrate dehydratase: acnA.
12) Citrate <=> (3S)-Citryl-CoA. Reaction R01322.
13) (3S)-Citryl-CoA <=> Oxaloacetate + Acetyl-CoA. Reaction R00354.

## Pentose phosphate pathway (Pentose phosphate cycle) (module M00004, partly present)
1) beta-D-Glucose 6-phosphate <=> D-Glucono-1,5-lactone 6-phosphate. Reaction R02736 (zwf), as in step 1 of module M00008. Alternatively: beta-D-Glucose 6-phosphate + NAD+ <=> D-Glucono-1,5-lactone 6-phosphate + NADH + H+ (R10907, EC 1.1.1.363). Catalysed by glucose-6-phosphate 1-dehydrogenase: zwf.
2) D-Glucono-1,5-lactone 6-phosphate <=> 6-Phospho-D-gluconate. Reaction R02035.
3) 6-Phospho-D-gluconate <=> D-Ribulose 5-phosphate. 6-Phospho-D-gluconate + NADP+ <=> D-Ribulose 5-phosphate + CO2 + NADPH + H+ (R01528, EC 1.1.1.44). Catalysed by 6-phosphogluconate dehydrogenase: gndA (GQR96_16425). Alternatively: 6-Phospho-D-gluconate + NAD+ <=> D-Ribulose 5-phosphate + CO2 + NADH + H+ (R10221, EC 1.1.1.343). Catalysed by 6-phosphogluconate dehydrogenase: gndA.
4) D-Ribulose 5-phosphate <=> D-Xylulose 5-phosphate. Reaction R01529 (rpe), as in step 4 of module M00007.
5) From the product of step 3: D-Ribulose 5-phosphate <=> D-Ribose 5-phosphate. Reaction R01056 (rpiA, rpiB), as in step 5 of module M00007.
6) D-Ribose 5-phosphate + D-Xylulose 5-phosphate <=> Sedoheptulose 7-phosphate + D-Glyceraldehyde 3-phosphate. Reaction R01641.
7) Sedoheptulose 7-phosphate + D-Glyceraldehyde 3-phosphate <=> D-Erythrose 4-phosphate + D-Fructose 6-phosphate. Reaction R08575 (tal), as in step 2 of module M00007.
8) D-Erythrose 4-phosphate + D-Xylulose 5-phosphate <=> D-Fructose 6-phosphate + D-Glyceraldehyde 3-phosphate. Reaction R01067.
9) D-Fructose 6-phosphate <=> alpha-D-Glucose 6-phosphate. alpha-D-Glucose 6-phosphate <=> D-Fructose 6-phosphate (R13199, EC 5.3.1.9). Catalysed by glucose-6-phosphate isomerase: pgi (GQR96_01290).
10) alpha-D-Glucose 6-phosphate <=> beta-D-Glucose 6-phosphate (R02739, EC 5.3.1.9). Catalysed by glucose-6-phosphate isomerase: pgi.

## Reductive pentose phosphate cycle (Calvin cycle) (module M00165, partly present)
1) CO2 + D-Ribulose 1,5-bisphosphate <=> 3-Phospho-D-glycerate. Reaction R00024.
2) 3-Phospho-D-glycerate <=> 3-Phospho-D-glyceroyl phosphate. ATP + 3-Phospho-D-glycerate <=> ADP + 3-Phospho-D-glyceroyl phosphate (R01512, EC 2.7.2.3). Catalysed by phosphoglycerate kinase: pgk (GQR96_20825).
3) 3-Phospho-D-glyceroyl phosphate <=> D-Glyceraldehyde 3-phosphate. D-Glyceraldehyde 3-phosphate + Orthophosphate + NAD+ <=> 3-Phospho-D-glyceroyl phosphate + NADH + H+ (R01061, EC 1.2.1.12). Catalysed by glyceraldehyde 3-phosphate dehydrogenase (phosphorylating): gapA (GQR96_09775), gap (GQR96_10985).
4) D-Glyceraldehyde 3-phosphate <=> Glycerone phosphate (R01015, EC 5.3.1.1). Catalysed by triosephosphate isomerase (TIM): tpiA (GQR96_24120).
5) D-Glyceraldehyde 3-phosphate + Glycerone phosphate <=> D-Fructose 1,6-bisphosphate. D-Fructose 1,6-bisphosphate <=> Glycerone phosphate + D-Glyceraldehyde 3-phosphate (R01068, EC 4.1.2.13). Catalysed by fructose-bisphosphate aldolase, class I: fbaB (GQR96_16675).
6) D-Fructose 1,6-bisphosphate <=> D-Fructose 6-phosphate. D-Fructose 1,6-bisphosphate + H2O <=> D-Fructose 6-phosphate + Orthophosphate (R00762, EC 3.1.3.11). Catalysed by fructose-1,6-bisphosphatase II: glpX (GQR96_24100); fructose-1,6-bisphosphatase I: fbp (GQR96_02315).
7) D-Fructose 6-phosphate + D-Glyceraldehyde 3-phosphate <=> D-Erythrose 4-phosphate + D-Xylulose 5-phosphate. Reaction R01067.
8) D-Erythrose 4-phosphate + Glycerone phosphate <=> Sedoheptulose 1,7-bisphosphate. Sedoheptulose 1,7-bisphosphate <=> Glycerone phosphate + D-Erythrose 4-phosphate (R01829, EC 4.1.2.13). Catalysed by fructose-bisphosphate aldolase, class I: fbaB.
9) From the product of step 7: D-Erythrose 4-phosphate + D-Fructose 6-phosphate <=> Sedoheptulose 7-phosphate + D-Glyceraldehyde 3-phosphate. Reaction R08575 (tal), as in step 2 of module M00007.
10) From the product of step 8: Sedoheptulose 1,7-bisphosphate <=> Sedoheptulose 7-phosphate. Reaction R01845.
11) Sedoheptulose 7-phosphate + D-Glyceraldehyde 3-phosphate <=> D-Ribose 5-phosphate + D-Xylulose 5-phosphate. Reaction R01641.
12) D-Ribose 5-phosphate <=> D-Ribulose 5-phosphate. Reaction R01056 (rpiA, rpiB), as in step 5 of module M00007.
13) From the product of step 11: D-Xylulose 5-phosphate <=> D-Ribulose 5-phosphate. Reaction R01529 (rpe), as in step 4 of module M00007.
14) D-Ribulose 5-phosphate <=> D-Ribulose 1,5-bisphosphate. Reaction R01523.

## Phenylacetate degradation, phenylaxetate => acetyl-CoA/succinyl-CoA (module M00878, partly present)
1) Phenylacetic acid <=> Phenylacetyl-CoA. ATP + Phenylacetic acid + CoA <=> AMP + Diphosphate + Phenylacetyl-CoA (R02539, EC 6.2.1.30). Catalysed by phenylacetate-CoA ligase: paaF (GQR96_10825).
2) Phenylacetyl-CoA <=> 2-(1,2-Epoxy-1,2-dihydrophenyl)acetyl-CoA. Phenylacetyl-CoA + Oxygen + NADPH + H+ <=> 2-(1,2-Epoxy-1,2-dihydrophenyl)acetyl-CoA + H2O + NADP+ (R09838, EC 1.14.13.149). Catalysed by ring-1,2-phenylacetyl-CoA epoxidase subunit PaaA: paaA (GQR96_10775); ring-1,2-phenylacetyl-CoA epoxidase subunit PaaB: paaB (GQR96_10780); ring-1,2-phenylacetyl-CoA epoxidase subunit PaaC: paaC (GQR96_10785); ring-1,2-phenylacetyl-CoA epoxidase subunit PaaD: paaJ (GQR96_10790); ring-1,2-phenylacetyl-CoA epoxidase subunit PaaE: paaK (GQR96_10795).
3) 2-(1,2-Epoxy-1,2-dihydrophenyl)acetyl-CoA <=> 2-Oxepin-2(3H)-ylideneacetyl-CoA (R09837, EC 5.3.3.18). Catalysed by 2-(1,2-epoxy-1,2-dihydrophenyl)acetyl-CoA isomerase: paaG (GQR96_10805).
4) 2-Oxepin-2(3H)-ylideneacetyl-CoA <=> 3-Oxo-5,6-dehydrosuberyl-CoA semialdehyde. 2-Oxepin-2(3H)-ylideneacetyl-CoA + H2O <=> 3-Oxo-5,6-dehydrosuberyl-CoA semialdehyde (R09836, EC 3.3.2.12). Catalysed by oxepin-CoA hydrolase / 3-oxo-5,6-dehydrosuberyl-CoA semialdehyde dehydrogenase: paaZ (GQR96_10770).
5) 3-Oxo-5,6-dehydrosuberyl-CoA semialdehyde <=> 3-Oxo-5,6-dehydrosuberyl-CoA. 3-Oxo-5,6-dehydrosuberyl-CoA semialdehyde + NADP+ + H2O <=> 3-Oxo-5,6-dehydrosuberyl-CoA + NADPH + H+ (R09820, EC 1.2.1.91). Catalysed by oxepin-CoA hydrolase / 3-oxo-5,6-dehydrosuberyl-CoA semialdehyde dehydrogenase: paaZ.
6) 3-Oxo-5,6-dehydrosuberyl-CoA <=> 5-Carboxy-2-pentenoyl-CoA. 3-Oxo-5,6-dehydrosuberyl-CoA + CoA <=> 5-Carboxy-2-pentenoyl-CoA + Acetyl-CoA (R09839, EC 2.3.1.223). Catalysed by 3-oxo-5,6-didehydrosuberyl-CoA/3-oxoadipyl-CoA thiolase: pcaF (GQR96_10820); 2-(1,2-epoxy-1,2-dihydrophenyl)acetyl-CoA isomerase: paaG.
7) 5-Carboxy-2-pentenoyl-CoA <=> (3S)-3-Hydroxyadipyl-CoA. 5-Carboxy-2-pentenoyl-CoA + H2O <=> (3S)-3-Hydroxyadipyl-CoA (R06942, EC 4.2.1.17). Catalysed by 3-hydroxyacyl-CoA dehydrogenase / enoyl-CoA hydratase / 3-hydroxybutyryl-CoA epimerase: fadJ (GQR96_17605); 3-hydroxyacyl-CoA dehydrogenase / enoyl-CoA hydratase / 3-hydroxybutyryl-CoA epimerase / enoyl-CoA isomerase: fadB (GQR96_00955).
8) (3S)-3-Hydroxyadipyl-CoA <=> 3-Oxoadipyl-CoA. (3S)-3-Hydroxyadipyl-CoA + NAD+ <=> 3-Oxoadipyl-CoA + NADH + H+ (R06941, EC 1.1.1.35). Catalysed by 3-hydroxyacyl-CoA dehydrogenase / enoyl-CoA hydratase / 3-hydroxybutyryl-CoA epimerase: fadJ; 3-hydroxyacyl-CoA dehydrogenase / enoyl-CoA hydratase / 3-hydroxybutyryl-CoA epimerase / enoyl-CoA isomerase: fadB.
9) 3-Oxoadipyl-CoA <=> Succinyl-CoA. Succinyl-CoA + Acetyl-CoA <=> CoA + 3-Oxoadipyl-CoA (R00829, EC 2.3.1.16, 2.3.1.174). Catalysed by acetyl-CoA acyltransferase: fadA (GQR96_00950), fadI (GQR96_17610); 3-oxo-5,6-didehydrosuberyl-CoA/3-oxoadipyl-CoA thiolase: pcaF; 3-oxoadipyl-CoA thiolase: pcaF (GQR96_11185).

## Methylcitrate cycle (module M00982, partly present)
1) Oxaloacetate + Propanoyl-CoA <=> 2-Methylcitrate. Reaction R00931.
2) 2-Methylcitrate <=> 2-Methyl-trans-aconitate. Reaction R11263.
3) 2-Methyl-trans-aconitate <=> (Z)-But-2-ene-1,2,3-tricarboxylate. Reaction R11264.
4) (Z)-But-2-ene-1,2,3-tricarboxylate <=> (2S,3R)-3-Hydroxybutane-1,2,3-tricarboxylate. (2S,3R)-3-Hydroxybutane-1,2,3-tricarboxylate <=> (Z)-But-2-ene-1,2,3-tricarboxylate + H2O (R04425, EC 4.2.1.99). Catalysed by aconitate hydratase 2 / 2-methylisocitrate dehydratase: acnB; aconitate hydratase A / 2-methylisocitrate dehydratase: acnA.
5) (2S,3R)-3-Hydroxybutane-1,2,3-tricarboxylate <=> Succinate. (2S,3R)-3-Hydroxybutane-1,2,3-tricarboxylate <=> Pyruvate + Succinate (R00409, EC 4.1.3.30). Catalysed by isocitrate/methylisocitrate lyase: aceA (GQR96_01230).
6) Succinate <=> Fumarate. Reaction R02164 (sdhA, sdhB, sdhC, sdhD, frdA, frdB, frdC, frdD), as in step 6 of module M00173.
7) Fumarate <=> (S)-Malate. Reaction R01082 (fumD, GQR96_11055, GQR96_11210, fumC), as in step 5 of module M00173.
8) (S)-Malate <=> Oxaloacetate. Reaction R00342 (mdh), as in step 2 of module M00168. Alternatively: (S)-Malate + Quinone <=> Oxaloacetate + Hydroquinone (R00361, EC 1.1.5.4). Catalysed by malate dehydrogenase (quinone): mqo (GQR96_11250), mqo (GQR96_17105).

## Ectoine biosynthesis, aspartate => ectoine (module M00033, partly present)
1) L-Aspartate <=> 4-Phospho-L-aspartate. ATP + L-Aspartate <=> ADP + 4-Phospho-L-aspartate (R00480, EC 2.7.2.4). Catalysed by aspartate kinase: lysC (GQR96_01285); bifunctional aspartokinase / homoserine dehydrogenase 1: thrA (GQR96_03480).
2) 4-Phospho-L-aspartate <=> L-Aspartate 4-semialdehyde. L-Aspartate 4-semialdehyde + Orthophosphate + NADP+ <=> 4-Phospho-L-aspartate + NADPH + H+ (R02291, EC 1.2.1.11). Catalysed by aspartate-semialdehyde dehydrogenase: asd (GQR96_12315), asd (GQR96_23090).
3) L-Aspartate 4-semialdehyde <=> L-2,4-Diaminobutanoate. L-Glutamate + L-Aspartate 4-semialdehyde <=> 2-Oxoglutarate + L-2,4-Diaminobutanoate (R06977, EC 2.6.1.76). Catalysed by diaminobutyrate-2-oxoglutarate transaminase: GQR96_12510.
4) L-2,4-Diaminobutanoate <=> N(gamma)-Acetyldiaminobutyrate. Reaction R06978.
5) N(gamma)-Acetyldiaminobutyrate <=> Ectoine. Reaction R06979.

## Further reactions
Acetyl-CoA <=> Malonyl-CoA. ATP + Acetyl-CoA + HCO3- <=> ADP + Orthophosphate + Malonyl-CoA (R00742, EC 6.4.1.2). Catalysed by acetyl-CoA carboxylase, biotin carboxylase subunit: accC (GQR96_22405); acetyl-CoA carboxylase carboxyl transferase subunit beta: accD (GQR96_17520); acetyl-CoA carboxylase biotin carboxyl carrier protein: accB (GQR96_22400).
3-Hydroxypropionyl-CoA <=> Propenoyl-CoA. 3-Hydroxypropionyl-CoA <=> Propenoyl-CoA + H2O (R03045, EC 4.2.1.17). Catalysed by 3-hydroxyacyl-CoA dehydrogenase / enoyl-CoA hydratase / 3-hydroxybutyryl-CoA epimerase: fadJ; 3-hydroxyacyl-CoA dehydrogenase / enoyl-CoA hydratase / 3-hydroxybutyryl-CoA epimerase / enoyl-CoA isomerase: fadB.
Crotonoyl-CoA <=> (S)-3-Hydroxybutanoyl-CoA. (S)-3-Hydroxybutanoyl-CoA <=> Crotonoyl-CoA + H2O (R03026, EC 4.2.1.17). Catalysed by 3-hydroxyacyl-CoA dehydrogenase / enoyl-CoA hydratase / 3-hydroxybutyryl-CoA epimerase: fadJ; 3-hydroxyacyl-CoA dehydrogenase / enoyl-CoA hydratase / 3-hydroxybutyryl-CoA epimerase / enoyl-CoA isomerase: fadB.
(S)-3-Hydroxybutanoyl-CoA <=> Acetoacetyl-CoA. (S)-3-Hydroxybutanoyl-CoA + NAD+ <=> Acetoacetyl-CoA + NADH + H+ (R01975, EC 1.1.1.35). Catalysed by 3-hydroxyacyl-CoA dehydrogenase / enoyl-CoA hydratase / 3-hydroxybutyryl-CoA epimerase: fadJ; 3-hydroxyacyl-CoA dehydrogenase / enoyl-CoA hydratase / 3-hydroxybutyryl-CoA epimerase / enoyl-CoA isomerase: fadB.
Acetoacetyl-CoA <=> Acetyl-CoA. 2 Acetyl-CoA <=> CoA + Acetoacetyl-CoA (R00238, EC 2.3.1.16). Catalysed by acetyl-CoA acyltransferase: fadA, fadI.
2-Hydroxymuconate <=> gamma-Oxalocrotonate (R03966, EC 5.3.2.6). Catalysed by 4-oxalocrotonate tautomerase: pptA (GQR96_12960).
2-Hydroxy-2,4-pentadienoate <=> 4-Hydroxy-2-oxopentanoate. 2-Hydroxy-2,4-pentadienoate + H2O <=> 4-Hydroxy-2-oxopentanoate (R02601, EC 4.2.1.80). Catalysed by 2-keto-4-pentenoate hydratase: mhpD (GQR96_14165).
4-Hydroxy-2-oxopentanoate <=> Pyruvate + Acetaldehyde. Acetaldehyde + Pyruvate <=> 4-Hydroxy-2-oxopentanoate (R00750, EC 4.1.3.39). Catalysed by 4-hydroxy 2-oxovalerate aldolase: dmpG (GQR96_14155).
Acetaldehyde <=> Acetyl-CoA. Acetaldehyde + CoA + NAD+ <=> Acetyl-CoA + NADH + H+ (R00228, EC 1.2.1.10). Catalysed by acetaldehyde dehydrogenase / alcohol dehydrogenase: adhE (GQR96_14605).
2-Hydroxy-5-methyl-cis,cis-muconate <=> 2-Oxo-5-methyl-cis-muconate (R05389, EC 5.3.2.6). Catalysed by 4-oxalocrotonate tautomerase: pptA.
Oxaloacetate + Acetyl-CoA <=> Citrate. Citrate + CoA <=> Acetyl-CoA + H2O + Oxaloacetate (R00351, EC 2.3.3.1). Catalysed by citrate synthase: GQR96_06060.
Isocitrate <=> Oxalosuccinate. Isocitrate + NADP+ <=> Oxalosuccinate + NADPH + H+ (R01899, EC 1.1.1.42). Catalysed by isocitrate dehydrogenase: icd.
Oxalosuccinate <=> 2-Oxoglutarate. Oxalosuccinate <=> 2-Oxoglutarate + CO2 (R00268, EC 1.1.1.42). Catalysed by isocitrate dehydrogenase: icd.
2-Oxoglutarate <=> L-Glutamate. L-Glutamate + NADP+ + H2O <=> 2-Oxoglutarate + Ammonia + NADPH + H+ (R00248, EC 1.4.1.13, 1.4.1.4). Catalysed by glutamate dehydrogenase (NADP+): gdhA (GQR96_09840); glutamate synthase (NADPH) large chain: gltB (GQR96_22165); glutamate synthase (NADPH) small chain: gltD (GQR96_22170).
Delta1-Piperideine-2-carboxylate <=> L-Pipecolate. L-Pipecolate + NADP+ <=> Delta1-Piperideine-2-carboxylate + NADPH + H+ (R02203, EC 1.5.1.21). Catalysed by delta1-piperideine-2-carboxylate reductase: GQR96_03125.
Hydroxypyruvate <=> D-Glycerate. D-Glycerate + NAD+ <=> Hydroxypyruvate + NADH + H+ (R01388, EC 1.1.1.81). Catalysed by glyoxylate/hydroxypyruvate/2-ketogluconate reductase: ghrB (GQR96_23690).
2-Phospho-D-glycerate <=> Phosphoenolpyruvate. 2-Phospho-D-glycerate <=> Phosphoenolpyruvate + H2O (R00658, EC 4.2.1.11). Catalysed by enolase 1/2/3: eno (GQR96_19470).
trans-2,3-Dihydroxycinnamate <=> 2-Hydroxy-6-ketononatrienedioate. trans-2,3-Dihydroxycinnamate + Oxygen <=> 2-Hydroxy-6-ketononatrienedioate (R06788, EC 1.13.11.16). Catalysed by 2,3-dihydroxyphenylpropionate 1,2-dioxygenase: mhpB (GQR96_14175).
Acetate <=> Acetyl-CoA. ATP + Acetate + CoA <=> AMP + Diphosphate + Acetyl-CoA (R00235, EC 6.2.1.1). Catalysed by acetyl-CoA synthetase: acs (GQR96_01610).
CO2 <=> Formate. CO2 + Hydrogen <=> Formate (R12754, EC 1.17.98.5). Catalysed by formate dehydrogenase (hydrogenase) / hydrogen-dependent carbon dioxide reductase: fdhF (GQR96_01630), fdhF (GQR96_14020).
10-Formyltetrahydrofolate <=> 5,10-Methenyltetrahydrofolate. 5,10-Methenyltetrahydrofolate + H2O <=> 10-Formyltetrahydrofolate + H+ (R01655, EC 3.5.4.9). Catalysed by methylenetetrahydrofolate dehydrogenase (NADP+) / methenyltetrahydrofolate cyclohydrolase: folD (GQR96_06030).
5,10-Methenyltetrahydrofolate <=> 5,10-Methylenetetrahydrofolate. 5,10-Methylenetetrahydrofolate + NADP+ <=> 5,10-Methenyltetrahydrofolate + NADPH (R01220, EC 1.5.1.5). Catalysed by methylenetetrahydrofolate dehydrogenase (NADP+) / methenyltetrahydrofolate cyclohydrolase: folD.
5,10-Methylenetetrahydrofolate <=> 5-Methyltetrahydrofolate. 5-Methyltetrahydrofolate + NAD+ <=> 5,10-Methylenetetrahydrofolate + NADH + H+ (R07168, EC 1.5.1.54). Catalysed by methylenetetrahydrofolate reductase (NADH): metF (GQR96_00470).
(2R)-3-Sulfolactate <=> 3-Sulfopyruvate. (2R)-3-Sulfolactate + NAD+ <=> 3-Sulfopyruvate + NADH + H+ (R07136, EC 1.1.1.37). Catalysed by malate dehydrogenase: mdh.
3,4-Dihydroxyphenylacetate <=> 2-Hydroxy-5-carboxymethylmuconate semialdehyde. 3,4-Dihydroxyphenylacetate + Oxygen <=> 2-Hydroxy-5-carboxymethylmuconate semialdehyde (R03303, EC 1.13.11.15). Catalysed by 3,4-dihydroxyphenylacetate 2,3-dioxygenase: hpaD (GQR96_03060).
2-Hydroxy-5-carboxymethylmuconate semialdehyde <=> 5-Carboxymethyl-2-hydroxymuconate. 2-Hydroxy-5-carboxymethylmuconate semialdehyde + NAD+ + H2O <=> 5-Carboxymethyl-2-hydroxymuconate + NADH + H+ (R04418, EC 1.2.1.60). Catalysed by 5-carboxymethyl-2-hydroxymuconic-semialdehyde dehydrogenase: hpaE (GQR96_03065).
D-Galacturonate <=> D-Tagaturonate (R01983, EC 5.3.1.12). Catalysed by glucuronate isomerase: uxaC (GQR96_21640).
3-Oxopropanoate <=> Acetyl-CoA. 3-Oxopropanoate + CoA + NAD+ <=> Acetyl-CoA + CO2 + NADH + H+ (R00705, EC 1.2.1.18, 1.2.1.27). Catalysed by malonate-semialdehyde dehydrogenase (acetylating) / methylmalonate-semialdehyde dehydrogenase: GQR96_02520.
3-Oxopropanoate <=> Acetyl-CoA. 3-Oxopropanoate + CoA + NADP+ <=> Acetyl-CoA + CO2 + NADPH + H+ (R00706, EC 1.2.1.18). Catalysed by malonate-semialdehyde dehydrogenase (acetylating) / methylmalonate-semialdehyde dehydrogenase: GQR96_02520.
D-Fructose 6-phosphate <=> D-Fructose 1,6-bisphosphate. ATP + D-Fructose 6-phosphate <=> ADP + D-Fructose 1,6-bisphosphate (R00756, EC 2.7.1.11). Catalysed by 6-phosphofructokinase 2: pfkB (GQR96_14520).
Oxaloacetate <=> Phosphoenolpyruvate. ATP + Oxaloacetate <=> ADP + Phosphoenolpyruvate + CO2 (R00341, EC 4.1.1.49). Catalysed by phosphoenolpyruvate carboxykinase (ATP): pckA (GQR96_14900), pckA (GQR96_22965).
(S)-Malate <=> Pyruvate + CO2. (S)-Malate + NADP+ <=> Pyruvate + CO2 + NADPH + H+ (R00216, EC 1.1.1.40). Catalysed by malate dehydrogenase (oxaloacetate-decarboxylating)(NADP+): maeB (GQR96_17910).
Nitrate <=> Nitrite. Nitrate + Hydroquinone <=> Nitrite + Quinone + H2O (R09497, EC 1.7.5.1). Catalysed by nitrate reductase / nitrite oxidoreductase, alpha subunit: GQR96_12895, GQR96_14690; nitrate reductase / nitrite oxidoreductase, beta subunit: narH; nitrate reductase gamma subunit: narI.
Acetaldehyde <=> Acetate. Acetaldehyde + NADP+ + H2O <=> Acetate + NADPH + H+ (R00711, EC 1.2.1.-). Catalysed by aldehyde dehydrogenase: GQR96_18790.
